Cardiolipin Biosynthesis CL(8:0/i-14:0/20:0/a-25:0) (SMP0386689, PW395421)

Organism: Homo sapiens
Category: Metabolite Pathway / Metabolic

Description
Cardiolipin (CL) is an important component of the inner mitochondrial membrane where it constitutes about 20% of the total lipid composition. It is essential for the optimal function of numerous enzymes that are involved in mitochondrial energy metabolism (Wikipedia). Cardiolipin biosynthesis occurs mainly in the mitochondria, but there also exists an alternative synthesis route for CDP-diacylglycerol that takes place in the endoplasmic reticulum. This second route may supplement this pathway. All membrane-localized enzymes are coloured dark green in the image. First, dihydroxyacetone phosphate (or glycerone phosphate) from glycolysis is used by the cytosolic enzyme glycerol-3-phosphate dehydrogenase [NAD(+)] to synthesize sn-glycerol 3-phosphate. Second, the mitochondrial outer membrane enzyme glycerol-3-phosphate acyltransferase esterifies an acyl-group to the sn-1 position of sn-glycerol 3-phosphate to form 1-acyl-sn-glycerol 3-phosphate (lysophosphatidic acid or LPA). Third, the enzyme 1-acyl-sn-glycerol-3-phosphate acyltransferase converts LPA into phosphatidic acid (PA or 1,2-diacyl-sn-glycerol 3-phosphate) by esterifying an acyl-group to the sn-2 position of the glycerol backbone. PA is then transferred to the inner mitochondrial membrane to continue cardiolipin synthesis. Fourth, magnesium-dependent phosphatidate cytidylyltransferase catalyzes the conversion of PA into CDP-diacylglycerol. Fifth, CDP-diacylglycerol--glycerol-3-phosphate 3-phosphatidyltransferase synthesizes phosphatidylglycerophosphate (PGP). Sixth, phosphatidylglycerophosphatase and protein-tyrosine phosphatase dephosphorylates PGP to form phosphatidylglycerol (PG). Last, cardiolipin synthase catalyzes the synthesis of cardiolipin by transferring a phosphatidyl group from a second CDP-diacylglycerol to PG. It requires a divalent metal cation cofactor.

Reactions among these elements
1. Dihydroxyacetone phosphate + NADH => Glycerol 3-phosphate + NAD; catalyst: Glycerol-3-phosphate dehydrogenase [NAD(+)], cytoplasmic (GPD1)
2. Octanoyl-CoA + Glycerol 3-phosphate => Coenzyme A + LysoPA(8:0/0:0); catalyst: Glycerol-3-phosphate acyltransferase (GPAM)
3. LysoPA(8:0/0:0) + Isotetradecanoyl-CoA => Coenzyme A + PA(8:0/i-14:0); catalyst: 1-Acyl-sn-glycerol-3-phosphate acyltransferase epsilon

Proteins
Glycerol-3-phosphate dehydrogenase [NAD(+)], cytoplasmic (GPD1, P21695); 1-Acyl-sn-glycerol-3-phosphate acyltransferase epsilon (AGPAT5, Q9NUQ2); Phosphatidate cytidylyltransferase 2 (CDS2, O95674); CDP-diacylglycerol--glycerol-3-phosphate 3-phosphatidyltransferase, mitochondrial (PGS1, Q32NB8); Phosphatidylglycerophosphatase and protein-tyrosine phosphatase 1 (PTPMT1, Q8WUK0); Cardiolipin synthase (CRLS1, Q9UJA2); Glycerol-3-phosphate acyltransferase

Genes in the diagram
GPAM

Metabolites
Coenzyme A; Cytidine monophosphate; Cytidine triphosphate; Dihydroxyacetone phosphate; Glycerol 3-phosphate; Hydrogen Ion; Isotetradecanoyl-CoA; LysoPA(8:0/0:0); NAD; NADH; Octanoyl-CoA; PA(8:0/i-14:0); PG(16:0/16:0); Phosphate; Pyrophosphate; Water

References
PMID 16678169, PMID 21173190, PMID 22409430, PMID 18238778, PMID 16460752, PMID 24549054, PMID 7772607, PMID 14702039, PMID 17974005